One subsystem of Geobacter sulfurreducens PCA (Dengtongchu/Genome-metabolic-model), a genome-scale metabolic model of Geobacter sulfurreducens PCA: 102 reactions and 97 genes.
The model file names no subsystems; reactions are grouped by the subsystem or pathway that their identifiers have in BiGG, VMH, KEGG or MetaCyc, so a group may be only a fragment of its pathway.

1. 4-amino-4-deoxychorismate synthase, EC 2.6.1.85
   Chorismate + L-Glutamine => 4-amino-4-deoxychorismate + L-Glutamate  (cytosol)
   Genes: AAR33854_1

2. 4-aminobenzoate synthase, EC 4.1.3.38
   4-amino-4-deoxychorismate => 4-Aminobenzoate + H+ + Pyruvate  (cytosol)
   Genes: AAR33839_1 or AAR33854_1

3. Dihydropteroate synthase, EC 2.5.1.15
   4-Aminobenzoate + 6-hydroxymethyl-dihydropterin pyrophosphate => Dihydropteroate + Diphosphate  (cytosol)
   Genes: AAR35185_1

4. Dihydrofolate synthase, EC 6.3.2.12, 6.3.2.17
   ATP + Dihydropteroate + L-Glutamate => ADP + 7,8-Dihydrofolate + H+ + Phosphate  (cytosol)
   Genes: AAR35742_2

5. Dihydrofolate reductase, EC 1.5.1.3
   7,8-Dihydrofolate + H+ + Nicotinamide adenine dinucleotide phosphate - reduced <=> Nicotinamide adenine dinucleotide phosphate + 5,6,7,8-Tetrahydrofolate  (cytosol)
   Genes: AAR33902_1

6. 1-deoxy-D-xylulose 5-phosphate synthase, EC 2.2.1.7
   Glyceraldehyde 3-phosphate + H+ + Pyruvate => CO2 + 1-deoxy-D-xylulose 5-phosphate  (cytosol)
   Genes: AAR34016_1 or AAR35141_1

7. 1-deoxy-D-xylulose reductoisomerase, EC 1.1.1.267
   1-deoxy-D-xylulose 5-phosphate + H+ + Nicotinamide adenine dinucleotide phosphate - reduced => 2-C-methyl-D-erythritol 4-phosphate + Nicotinamide adenine dinucleotide phosphate  (cytosol)
   Genes: AAR35291_1

8. 2-C-methyl-D-erythritol 4-phosphate cytidylyltransferase, EC 2.7.7.60
   2-C-methyl-D-erythritol 4-phosphate + CTP + H+ => 4-(cytidine 5'-diphospho)-2-C-methyl-D-erythritol + Diphosphate  (cytosol)
   Genes: AAR36758_1

9. 4-(cytidine 5'-diphospho)-2-C-methyl-D-erythritol kinase, EC 2.7.1.148
   4-(cytidine 5'-diphospho)-2-C-methyl-D-erythritol + ATP => 2-phospho-4-(cytidine 5'-diphospho)-2-C-methyl-D-erythritol + ADP + H+  (cytosol)
   Genes: AAR33990_1

10. 2-C-methyl-D-erythritol 2,4-cyclodiphosphate synthase, EC 4.6.1.12
   2-phospho-4-(cytidine 5'-diphospho)-2-C-methyl-D-erythritol => 2-C-methyl-D-erythritol 2,4-cyclodiphosphate + CMP  (cytosol)
   Genes: AAR36757_1

11. Pyridoxine 5'-phosphate synthase
   1-deoxy-D-xylulose 5-phosphate + Nicotinamide adenine dinucleotide + O-Phospho-4-hydroxy-L-threonine => CO2 + 2 H2O + H+ + Nicotinamide adenine dinucleotide - reduced + Pyridoxine 5'-phosphate + Phosphate  (cytosol)
   Genes: AAR33450_2 and AAR35181_1

12. Pyridoxine 5'-phosphate oxidase, EC 1.4.3.5
   O2 + Pyridoxine 5'-phosphate => Hydrogen peroxide + Pyridoxal 5'-phosphate  (cytosol)

13. Thiazole phosphate synthesis
   ATP + L-Cysteine + 1-deoxy-D-xylulose 5-phosphate + L-Tyrosine => 4-Hydroxy-benzyl alcohol + 4-Methyl-5-(2-phosphoethyl)-thiazole + L-Alanine + AMP + CO2 + H2O + H+ + Diphosphate  (cytosol)
   Genes: AAR34234_1 or AAR36180_1

14. Thiamine-phosphate diphosphorylase, EC 2.5.1.3
   2-Methyl-4-amino-5-hydroxymethylpyrimidine diphosphate + 4-Methyl-5-(2-phosphoethyl)-thiazole + H+ => Diphosphate + Thiamin monophosphate  (cytosol)
   Genes: AAR33936_1

15. Thiamine-phosphate kinase, EC 2.7.4.16
   ATP + Thiamin monophosphate => ADP + Thiamine diphosphate  (cytosol)
   Genes: AAR36585_1

16. 8-amino-7-oxononanoate synthase, EC 2.3.1.47
   L-Alanine + H+ + Pimeloyl-CoA <=> 8-Amino-7-oxononanoate + CO2 + Coenzyme A  (cytosol)

17. Adenosylmethionine-8-amino-7-oxononanoate transaminase, EC 2.6.1.62
   8-Amino-7-oxononanoate + S-Adenosyl-L-methionine <=> S-Adenosyl-4-methylthio-2-oxobutanoate + 7,8-Diaminononanoate  (cytosol)
   Genes: AAR34956_1

18. Dethiobiotin synthase, EC 6.3.3.3
   ATP + CO2 + 7,8-Diaminononanoate => ADP + Dethiobiotin + 3 H+ + Phosphate  (cytosol)
   Genes: AAR34957_1

19. Biotin synthase (ala-L producing)
   L-Cysteine + Dethiobiotin <=> L-Alanine + Biotin + 2 H+  (cytosol)

20. Biotin synthase, EC 2.8.1.6
   Dethiobiotin + 2 Sulfur <=> Biotin + Hydrogen sulfide  (cytosol)
   Genes: AAR33575_1

21. Glutamyl-tRNA synthetase, EC 6.1.1.17, 6.1.1.24
   ATP + L-Glutamate + TRNA (Glu) => AMP + L-Glutamyl-tRNA(Glu) + Diphosphate  (cytosol)
   Genes: AAR34595_1 or AAR34705_1

22. Glutamyl-tRNA reductase, EC 1.2.1.70
   L-Glutamyl-tRNA(Glu) + H+ + Nicotinamide adenine dinucleotide phosphate - reduced => L-Glutamate 1-semialdehyde + Nicotinamide adenine dinucleotide phosphate + TRNA (Glu)  (cytosol)
   Genes: AAR36674_1

23. Glutamate-1-semialdehyde aminotransferase, EC 5.4.3.8
   L-Glutamate 1-semialdehyde <=> 5-Amino-4-oxopentanoate  (cytosol)
   Genes: AAR33670_1

24. Porphobilinogen synthase, EC 4.2.1.24
   2 5-Amino-4-oxopentanoate => 2 H2O + H+ + Porphobilinogen  (cytosol)
   Genes: AAR33470_1

25. Hydroxymethylbilane synthase, EC 2.5.1.61, 4.3.1.8
   H2O + 4 Porphobilinogen => Hydroxymethylbilane + 4 Ammonium  (cytosol)
   Genes: AAR36675_1

26. Uroporphyrinogen-III synthase, EC 4.2.1.75
   Hydroxymethylbilane => H2O + Uroporphyrinogen III  (cytosol)
   Genes: AAR36676_1

27. Uroporphyrinogen methyltransferase, EC 2.1.1.107
   2 S-Adenosyl-L-methionine + Uroporphyrinogen III => 2 S-Adenosyl-L-homocysteine + Dihydrosirohydrochlorin + H+  (cytosol)
   Genes: AAR36676_1

28. Sirohydrochlorin dehydrogenase (NAD), EC 1.3.1.76
   Dihydrosirohydrochlorin + Nicotinamide adenine dinucleotide => H+ + Nicotinamide adenine dinucleotide - reduced + Sirohydrochlorin  (cytosol)
   Genes: AAR36672_1

29. Sirohydrochlorin ferrochelatase, EC 4.99.1.4
   Fe2+ + Sirohydrochlorin => 3 H+ + Siroheme  (cytosol)
   Genes: AAR36672_1

30. Uroporphyrinogen decarboxylase (uroporphyrinogen III), EC 4.1.1.37
   4 H+ + Uroporphyrinogen III => 4 CO2 + Coproporphyrinogen III  (cytosol)
   Genes: AAR36843_1

31. Coproporphyrinogen oxidase (O2 required), EC 1.3.3.3
   Coproporphyrinogen III + 2 H+ + O2 => 2 CO2 + 2 H2O + Protoporphyrinogen IX  (cytosol)
   Genes: AAR33607_2 or AAR33699_1 or AAR33917_1

32. Protoporphyrinogen oxidase (aerobic), EC 1.3.3.4
   1.5 O2 + Protoporphyrinogen IX => 3 H2O + Protoporphyrin  (cytosol)
   Genes: AAR36494_1

33. Ferrochelatase, EC 4.99.1.1
   Fe2+ + Protoporphyrin => 2 H+ + Protoheme  (cytosol)
   Genes: AAR36702_1

34. Heme O synthase, EC 2.5.1.-
   Farnesyl diphosphate + H2O + Protoheme => Heme O C49H56FeN4O5 + Diphosphate  (cytosol)
   Genes: AAR33557_1

35. Protoporphyrinogen oxidase (anaerobic), EC 1.3.3.4
   3 Fumarate + Protoporphyrinogen IX => Protoporphyrin + 3 Succinate  (cytosol)

36. Oxygen Independent coproporphyrinogen-III oxidase, EC 1.3.98.3, 1.3.99.22
   2 S-Adenosyl-L-methionine + Coproporphyrinogen III => 2 CO2 + 2 5'-Deoxyadenosine + 2 L-Methionine + Protoporphyrinogen IX  (cytosol)
   Genes: AAR33699_1 or AAR35603_1

37. 5'-deoxyadenosine nuclosidase
   5'-Deoxyadenosine + H2O => 5'-deoxyribose + Adenine  (cytosol)

38. GSEALD
   L-Glutamate 1-semialdehyde + H2O + Nicotinamide adenine dinucleotide phosphate => L-Glutamate + 2 H+ + Nicotinamide adenine dinucleotide phosphate - reduced  (cytosol)

39. O-Phospho-4-hydroxy-L-threonine:2-oxoglutarate aminotransferase, EC 2.6.1.52
   L-Glutamate + 2-Oxo-3-hydroxy-4-phosphobutanoate <=> 2-Oxoglutarate + O-Phospho-4-hydroxy-L-threonine  (cytosol)
   Genes: AAR36651_1

40. Adenosyl cobinamide kinase, EC 2.7.1.156
   Adenosyl cobinamide + ATP => Adenosyl cobinamide phosphate + ADP + H+  (cytosol)
   Genes: AAR36402_1

41. S-adenosylmethione:2-demethylmenaquinone methyltransferase
   2-Demethylmenaquinone 8 + S-Adenosyl-L-methionine => S-Adenosyl-L-homocysteine + H+ + Menaquinone 8  (cytosol)
   Genes: AAR33959_2

42. 4-amino-2-methyl-5-phosphomethylpyrimidine synthetase
   5-amino-1-(5-phospho-D-ribosyl)imidazole + H2O + Nicotinamide adenine dinucleotide => 4-Amino-2-methyl-5-phosphomethylpyrimidine + 2 Formate + 3 H+ + Nicotinamide adenine dinucleotide - reduced  (cytosol)
   Genes: AAR33935_1

43. Phosphomethylpyrimidine kinase, EC 2.7.4.7
   4-Amino-2-methyl-5-phosphomethylpyrimidine + ATP => 2-Methyl-4-amino-5-hydroxymethylpyrimidine diphosphate + ADP  (cytosol)
   Genes: AAR33936_1

44. Aspartate 1-decarboxylase, EC 4.1.1.11, 4.1.1.15
   L-Aspartate + H+ => Beta-Alanine + CO2  (cytosol)
   Genes: AAR35085_1

45. Pantothenate synthase, EC 6.3.2.1
   Beta-Alanine + ATP + (R)-Pantoate => AMP + H+ + (R)-Pantothenate + Diphosphate  (cytosol)
   Genes: AAR35084_1

46. Pantothenate kinase, EC 2.7.1.33
   ATP + (R)-Pantothenate => D-4'-Phosphopantothenate + ADP + H+  (cytosol)
   Genes: AAR35310_1

47. 6-carboxyhexanoate-CoA ligase, EC 6.2.1.14
   ATP + Coenzyme A + Pimelate => AMP + Pimeloyl-CoA + Diphosphate  (cytosol)

48. Chorismate pyruvate lyase, EC 4.1.3.40
   Chorismate => 4-Hydroxybenzoate + Pyruvate  (cytosol)

49. Hydroxybenzoate octaprenyltransferase, EC 2.5.1.39
   4-Hydroxybenzoate + All-trans-Octaprenyl diphosphate => 3-Octaprenyl-4-hydroxybenzoate + Diphosphate  (cytosol)

50. Octaprenyl-hydroxybenzoate decarboxylase, EC 4.1.1.98
   3-Octaprenyl-4-hydroxybenzoate + H+ => 2-Octaprenylphenol + CO2  (cytosol)
   Genes: AAR33769_1 or AAR35380_1

51. 2-Octaprenylphenol hydroxylase
   2-Octaprenylphenol + 0.5 O2 => 2-Octaprenyl-6-hydroxyphenol  (cytosol)
   Genes: AAR34414_1

52. 3,4-Dihydroxy-2-butanone-4-phosphate synthase, EC 4.1.99.12
   D-Ribulose 5-phosphate => 3,4-dihydroxy-2-butanone 4-phosphate + Formate  (cytosol)
   Genes: AAR35068_1

53. Riboflavin synthase, EC 2.5.1.78, 2.5.1.9
   4-(1-D-Ribitylamino)-5-aminouracil + 3,4-dihydroxy-2-butanone 4-phosphate => 6,7-Dimethyl-8-(1-D-ribityl)lumazine + 2 H2O + Phosphate  (cytosol)
   Genes: AAR35067_1 and AAR35069_1

54. Riboflavin synthase, EC 2.5.1.9
   2 6,7-Dimethyl-8-(1-D-ribityl)lumazine => 4-(1-D-Ribitylamino)-5-aminouracil + Riboflavin C17H20N4O6  (cytosol)
   Genes: AAR35067_1 and AAR35069_1

55. Riboflavin kinase, EC 2.7.1.26
   ATP + Riboflavin C17H20N4O6 => ADP + FMN C17H19N4O9P + H+  (cytosol)
   Genes: AAR34861_1

56. FMN adenylyltransferase, EC 2.7.7.2
   ATP + FMN C17H19N4O9P + H+ => Flavin adenine dinucleotide oxidized + Diphosphate  (cytosol)
   Genes: AAR34861_1

57. FMN reductase, EC 1.5.1.-, 1.5.1.38, 1.5.1.39
   FMN C17H19N4O9P + H+ + Nicotinamide adenine dinucleotide phosphate - reduced => Reduced FMN + Nicotinamide adenine dinucleotide phosphate  (cytosol)
   Genes: AAR33514_1

58. MNXR18583
   Reduced FMN + Nicotinamide adenine dinucleotide - reduced + O2 <=> H+ + Barbiturate + 5,6-Dimethylbenzimidazole + D-Erythrose 4-phosphate + H2O + Nicotinamide adenine dinucleotide  (cytosol)

59. Erythrose 4-phosphate dehydrogenase, EC 1.2.1.72
   D-Erythrose 4-phosphate + H2O + Nicotinamide adenine dinucleotide <=> 4-Phospho-D-erythronate + 2 H+ + Nicotinamide adenine dinucleotide - reduced  (cytosol)
   Genes: AAR35003_1

60. Erythronate 4-phosphate (4per) dehydrogenase, EC 1.1.1.290
   4-Phospho-D-erythronate + Nicotinamide adenine dinucleotide <=> H+ + Nicotinamide adenine dinucleotide - reduced + 2-Oxo-3-hydroxy-4-phosphobutanoate  (cytosol)
   Genes: AAR34574_1

61. 1-hydroxy-2-methyl-2-(E)-butenyl 4-diphosphate reductase (dmpp), EC 1.17.1.2
   1-hydroxy-2-methyl-2-(E)-butenyl 4-diphosphate + H+ + Nicotinamide adenine dinucleotide - reduced => Dimethylallyl diphosphate + H2O + Nicotinamide adenine dinucleotide  (cytosol)
   Genes: AAR35975_2 or AAR35976_1

62. Dimethylallyltranstransferase, EC 2.5.1.1
   Dimethylallyl diphosphate + Isopentenyl diphosphate => Geranyl diphosphate + Diphosphate  (cytosol)
   Genes: AAR34693_1 or AAR35142_1

63. Geranyltranstransferase, EC 2.5.1.10
   Geranyl diphosphate + Isopentenyl diphosphate => Farnesyl diphosphate + Diphosphate  (cytosol)
   Genes: AAR34693_1 or AAR35142_1

64. Octaprenyl pyrophosphate synthase, EC 2.5.1.90
   Farnesyl diphosphate + 5 Isopentenyl diphosphate => All-trans-Octaprenyl diphosphate + 5 Diphosphate  (cytosol)
   Genes: AAR34693_1

65. 1,4-dihydroxy-2-naphthoate octaprenyltransferase, EC 2.5.1.74
   1,4-Dihydroxy-2-naphthoate + H+ + All-trans-Octaprenyl diphosphate => 2-Demethylmenaquinol 8 + CO2 + Diphosphate  (cytosol)
   Genes: AAR33771_1 and AAR33772_1

66. S-adenosylmethione:2-demthylmenaquinole methyltransferase (menaquinone 8), EC 2.1.1.163
   2-Demethylmenaquinol 8 + S-Adenosyl-L-methionine => S-Adenosyl-L-homocysteine + H+ + Menaquinol 8  (cytosol)
   Genes: AAR33959_2 or AAR33961_1 or AAR34197_1

67. Undecaprenyl diphosphate synthase, EC 2.5.1.31
   Farnesyl diphosphate + 8 Isopentenyl diphosphate + H+ => 8 Diphosphate + Undecaprenyl diphosphate  (cytosol)
   Genes: AAR35293_1

68. GDP diphosphokinase, EC 2.7.6.5
   ATP + GDP => AMP + H+ + Guanosine 3',5'-bis(diphosphate)  (cytosol)
   Genes: AAR35612_1

69. Guanosine-3',5'-bis(diphosphate) 3'-diphosphatase, EC 3.1.7.2
   H2O + Guanosine 3',5'-bis(diphosphate) => GDP + Diphosphate  (cytosol)
   Genes: AAR34550_1

70. Glutathione oxidoreductase, EC 1.8.1.7
   Oxidized glutathione + H+ + Nicotinamide adenine dinucleotide phosphate - reduced <=> 2 Reduced glutathione + Nicotinamide adenine dinucleotide phosphate  (cytosol)
   Genes: AAR36206_1

71. Glutathione hydralase (periplasmic), EC 3.4.19.13
   Reduced glutathione + H2O => Cys Gly + L-Glutamate  (periplasm)

72. GTP cyclohydrolase I, EC 3.5.4.16
   GTP + H2O => 2-Amino-4-hydroxy-6-(erythro-1,2,3-trihydroxypropyl)dihydropteridine triphosphate + Formate + H+  (cytosol)
   Genes: AAR33816_1

73. Dihydroneopterin triphosphate pyrophosphatase, EC 3.6.1.67
   2-Amino-4-hydroxy-6-(erythro-1,2,3-trihydroxypropyl)dihydropteridine triphosphate + H2O => Dihydroneopterin monophosphate + H+ + Diphosphate  (cytosol)
   Genes: AAR34200_1 or AAR34227_1 or AAR35965_1 or AAR36744_1

74. Dihydroneopterin monophosphate dephosphorylase, EC 3.6.1.-
   Dihydroneopterin monophosphate + H2O => Dihydroneopterin + Phosphate  (cytosol)
   Genes: AAR34227_1

75. Dihydroneopterin aldolase reversible, EC 4.1.2.25
   Dihydroneopterin <=> 6-hydroxymethyl dihydropterin + Glycolaldehyde  (cytosol)
   Genes: AAR36369_1

76. 6-hydroxymethyl-dihydropterin pyrophosphokinase, EC 2.7.6.3
   6-hydroxymethyl dihydropterin + ATP => 6-hydroxymethyl-dihydropterin pyrophosphate + AMP + H+  (cytosol)
   Genes: AAR36371_1

77. GTP cyclohydrolase II (25drapp), EC 3.5.4.25
   GTP + 3 H2O => 2,5-Diamino-6-(ribosylamino)-4-(3H)-pyrimidinone 5'-phosphate + Formate + 2 H+ + Diphosphate  (cytosol)
   Genes: AAR35068_1

78. Diaminohydroxyphosphoribosylaminopryrimidine deaminase (25drapp), EC 3.5.4.26
   2,5-Diamino-6-(ribosylamino)-4-(3H)-pyrimidinone 5'-phosphate + H2O + H+ => 5-Amino-6-(5'-phosphoribosylamino)uracil + Ammonium  (cytosol)
   Genes: AAR35066_1

79. 5-amino-6-(5-phosphoribosylamino)uracil reductase, EC 1.1.1.193
   5-Amino-6-(5'-phosphoribosylamino)uracil + H+ + Nicotinamide adenine dinucleotide phosphate - reduced => 5-Amino-6-(5'-phosphoribitylamino)uracil + Nicotinamide adenine dinucleotide phosphate  (cytosol)
   Genes: AAR35066_1

80. Pyrimidine phosphatase, EC 3.1.3.-, 3.1.3.104
   5-Amino-6-(5'-phosphoribitylamino)uracil + H2O => 4-(1-D-Ribitylamino)-5-aminouracil + Phosphate  (cytosol)
   Genes: AAR35935_1

81. GTP diphosphokinase, EC 2.7.6.5
   ATP + GTP => AMP + Guanosine 3'-diphosphate 5'-triphosphate + H+  (cytosol)
   Genes: AAR35612_1 or AAR35815_1

82. Guanosine 3'-diphosphate 5'-triphosphate 3'-diphosphatase, EC 3.1.7.2
   Guanosine 3'-diphosphate 5'-triphosphate + H2O => GTP + Diphosphate  (cytosol)
   Genes: AAR34550_1

83. Hydroxymethylpyrimidine kinase (ATP), EC 2.7.1.49
   4-Amino-5-hydroxymethyl-2-methylpyrimidine + ATP => 4-Amino-2-methyl-5-phosphomethylpyrimidine + ADP + H+  (cytosol)
   Genes: AAR33936_1

84. 1-hydroxy-2-methyl-2-(E)-butenyl 4-diphosphate reductase (ipdp), EC 1.17.1.2
   1-hydroxy-2-methyl-2-(E)-butenyl 4-diphosphate + H+ + Nicotinamide adenine dinucleotide - reduced => H2O + Isopentenyl diphosphate + Nicotinamide adenine dinucleotide  (cytosol)
   Genes: AAR35975_2 or AAR35976_1

85. 3-methyl-2-oxobutanoate hydroxymethyltransferase, EC 2.1.2.11
   3-Methyl-2-oxobutanoate + H2O + 5,10-Methylenetetrahydrofolate => 2-Dehydropantoate + 5,6,7,8-Tetrahydrofolate  (cytosol)
   Genes: AAR35083_1

86. 2-dehydropantoate 2-reductase, EC 1.1.1.169
   2-Dehydropantoate + H+ + Nicotinamide adenine dinucleotide phosphate - reduced => Nicotinamide adenine dinucleotide phosphate + (R)-Pantoate  (cytosol)
   Genes: AAR36055_1

87. NAD diphosphatase, EC 3.6.1.22, 3.6.1.9
   H2O + Nicotinamide adenine dinucleotide => AMP + 2 H+ + NMN  (cytosol)
   Genes: AAR34220_1 or AAR34370_2

88. Nicotinamide-nucleotide amidase, EC 3.5.1.42
   H2O + NMN => Ammonium + Nicotinate D-ribonucleotide  (cytosol)
   Genes: AAR33478_1

89. NAD kinase, EC 2.7.1.23
   ATP + Nicotinamide adenine dinucleotide => ADP + H+ + Nicotinamide adenine dinucleotide phosphate  (cytosol)
   Genes: AAR35441_1

90. NAD synthase (nh3), EC 6.3.1.5, 6.3.5.1
   ATP + Deamino-NAD+ + Ammonium => AMP + H+ + Nicotinamide adenine dinucleotide + Diphosphate  (cytosol)
   Genes: AAR33981_1 and AAR33982_1

91. Nicotinamidase, EC 3.5.1.19
   H2O + Nicotinamide => Nicotinate + Ammonium  (cytosol)
   Genes: AAR33900_1 or AAR35666_1 or AAR35956_1

92. Nicotinic acid mononucleotide pyrophosphorylase, EC 6.3.4.21
   ATP + H2O + Nicotinate + 5-Phospho-alpha-D-ribose 1-diphosphate => ADP + Nicotinate D-ribonucleotide + Phosphate + Diphosphate  (cytosol)
   Genes: AAR35665_1

93. Naphthoate synthase, EC 4.1.3.36
   O-Succinylbenzoyl-CoA => Coenzyme A + 1,4-Dihydroxy-2-naphthoate  (cytosol)
   Genes: AAR34753_1

94. Phosphopantothenoylcysteine decarboxylase, EC 4.1.1.36
   N-((R)-4-Phosphopantothenoyl)-L-cysteine + H+ => CO2 + Pantetheine 4'-phosphate  (cytosol)
   Genes: AAR34450_1

95. Pantetheine-phosphate adenylyltransferase, EC 2.7.7.3
   ATP + H+ + Pantetheine 4'-phosphate => Dephospho-CoA + Diphosphate  (cytosol)
   Genes: AAR34619_1

96. Dephospho-CoA kinase, EC 2.7.1.24
   ATP + Dephospho-CoA => ADP + Coenzyme A + H+  (cytosol)
   Genes: AAR33844_1

97. Quinolinate synthase, EC 2.5.1.72
   Dihydroxyacetone phosphate + Iminoaspartate => 2 H2O + Phosphate + Quinolinate  (cytosol)
   Genes: AAR33356_1

98. Nicotinate-nucleotide diphosphorylase (carboxylating), EC 2.4.2.19
   2 H+ + 5-Phospho-alpha-D-ribose 1-diphosphate + Quinolinate => CO2 + Nicotinate D-ribonucleotide + Diphosphate  (cytosol)
   Genes: AAR35312_1 or AAR36355_1

99. L threonine phosphate decarboxylase, EC 4.1.1.81
   H+ + L-Threonine O-3-phosphate => D-1-Aminopropan-2-ol O-phosphate + CO2  (cytosol)
   Genes: AAR36381_1

100. Tyrosine lyase, EC 4.1.99.19
   S-Adenosyl-L-methionine + Nicotinamide adenine dinucleotide phosphate - reduced + L-Tyrosine => P-Cresol + 5'-Deoxyadenosine + Dehydroglycine + H+ + L-Methionine + Nicotinamide adenine dinucleotide phosphate  (cytosol)
   Genes: AAR33919_1

101. Iron-sulfur cluster damage (nitrous oxide, spontaneous)
   2 [4Fe-4S] iron-sulfur cluster + 2 H+ + 2 Nitric oxide => 2 [3Fe-4S] damaged iron-sulfur cluster + 2 Iron (Fe3+) + H2O + Nitrous oxide  (cytosol)
   Genes: none (spontaneous)

102. Iron-sulfur cluster repair
   [3Fe-4S] damaged iron-sulfur cluster + Fe2+ => [4Fe-4S] iron-sulfur cluster  (cytosol)
   Genes: AAR34179_1

Subsystem: Cofactor and Prosthetic Group Biosynthesis